One subsystem of Path2Models BMID000000142104, a genome-scale metabolic model of Nonlabens dokdonensis (strain DSM 17205 / KCTC 12402 / DSW-6): 13 reactions and 10 genes.
The model assigns no subsystems; reactions are grouped by the KEGG pathway of their KEGG reaction, so a group may be only a fragment of its pathway. Arrows are two-way because the pipeline did not curate directions.

1. Acetyl-CoA:acetyl-CoA C-acetyltransferase, EC 2.3.1.16, 2.3.1.9
   CoA + acetoacetyl-CoA(4-) <=> 2 acetyl-CoA(4-)  (intracellular)
   Genes: DDD_2603

2. 1-Deoxy-D-xylulose-5-phosphate pyruvate-lyase (carboxylating), EC 2.2.1.7
   H(+) + pyruvate + D-glyceraldehyde 3-phosphate <=> CO(2) + 1-deoxy-D-xylulose 5-phosphate(2-)  (intracellular)
   Genes: DDD_1776

3. ATP:(R)-5-diphosphomevalonate carboxy-lyase (adding ATP; isopentenyl-diphosphate-forming), EC 4.1.1.33
   H(+) + CO(2) + ADP + Isopentenyl diphosphate + phosphate <=> ATP + (R)-Mevalonate-5-diphosphate  (intracellular)
   Genes: DDD_1963

4. ATP:(R)-mevalonate 5-phosphotransferase, EC 2.7.1.36
   H(+) + (R)-5-phosphonatomevalonate(3-) + ADP <=> ATP + (R)-mevalonate  (intracellular)
   Genes: DDD_1964

5. (R)-Mevalonate:NAD+ oxidoreductase (CoA-acetylating), EC 1.1.1.88
   2 H(+) + 2 NADH(2-) + (3S)-3-hydroxy-3-methylglutaryl-CoA(5-) <=> CoA + (R)-mevalonate + 2 NAD(+)  (intracellular)
   Genes: DDD_2040

6. (R)-Mevalonate:NADP+ oxidoreductase (CoA acylating), EC 1.1.1.34
   2 H(+) + (3S)-3-hydroxy-3-methylglutaryl-CoA(5-) + 2 NADPH <=> CoA + (R)-mevalonate + 2 NADP(+)  (intracellular)
   Genes: DDD_2040

7. Isopentenyl-diphosphate delta3-delta2-isomerase, EC 5.3.3.2
   Dimethylallyl diphosphate <=> Isopentenyl diphosphate  (intracellular)
   Genes: DDD_2086

8. GPPSYN-RXN, EC 2.5.1.1, 2.5.1.10, 2.5.1.29
   Dimethylallyl diphosphate + Isopentenyl diphosphate <=> Geranyl diphosphate + diphosphate(3-)  (intracellular)
   Genes: DDD_1788

9. Geranyl-diphosphate:isopentenyl-diphosphate geranyltrans-transferase, EC 2.5.1.1, 2.5.1.10, 2.5.1.29
   Geranyl diphosphate + Isopentenyl diphosphate <=> diphosphate(3-) + Farnesyl diphosphate  (intracellular)
   Genes: DDD_1788

10. (2E,6E)-farnesyl-diphosphate:isopentenyl-diphosphate cistransferase (adding 8 isopentenyl units), EC 2.5.1.31
   Farnesyl diphosphate + 8 Isopentenyl diphosphate <=> 8 diphosphate(3-) + Undecaprenyl diphosphate  (intracellular)
   Genes: DDD_1625

11. trans,trans-Farnesyl-diphosphate:isopentenyl-diphosphate farnesyltranstransferase, EC 2.5.1.29
   Farnesyl diphosphate + Isopentenyl diphosphate <=> diphosphate(3-) + Geranylgeranyl diphosphate  (intracellular)
   Genes: DDD_1788

12. (2E,6E)-farnesyl-diphosphate:isopentenyl-diphosphate farnesyltranstransferase (adding 5 isopentenyl units), EC 2.5.1.90
   Farnesyl diphosphate + 5 Isopentenyl diphosphate <=> 5 diphosphate(3-) + all-trans-Octaprenyl diphosphate  (intracellular)
   Genes: DDD_1946

13. CAAX protease, EC 3.4.22.-, 3.4.24.84
   H2O + S-Farnesyl protein <=> a peptide + Protein C-terminal S-farnesyl-L-cysteine  (intracellular)
   Genes: DDD_3208

Subsystem: Terpenoid backbone biosynthesis